One subsystem of AGORA2 Ureaplasma parvum serovar 3 str ATCC 27815, a genome-scale metabolic model of Ureaplasma parvum serovar 3 str ATCC 27815, version 2.01: 4 reactions and 4 genes.

1. acetate kinase, EC 2.7.2.1
   Acetate + ATP ⇌ Acetyl phosphate + ADP  (cytosol)
   Genes: UPA3_RS02510 or UPA3_RS02510
   MetaNetX MNXR390

2. phosphotransacetylase, EC 2.3.1.8
   Acetyl-CoA + phosphate ⇌ Acetyl phosphate + CoA  (cytosol)
   Genes: UPA3_RS00345
   MetaNetX MNXR4502

3. (R)-Acetoin racemase
   (R)-Acetoin ⇌ (S)-Acetoin  (cytosol)
   Genes: UPA3_RS02380

4. S lactate acetaldehyde lyase formate forming
   L-lactate → Acetaldehyde + Formate  (cytosol)
   Genes: deoC

Subsystem: Pyruvate metabolism